AGORA2 Salmonella enterica subsp enterica serovar Agona str 73 H 09: Drug metabolism
Organism: Salmonella enterica subsp enterica serovar Agona str 73 H 09
11 reactions and 2 genes.

reaction | equation | compartment | EC | gene rule | PMID
AC5ASAc: 5-aminosalicylic acid acetylation | 5-Aminosalicylic Acid (Mesalamine) + Acetyl-CoA -> N-Acetyl-5-Aminosalicylic Acid + CoA | cytosol | - | 1265627.3.2659_48.peg | -
CAP_NRepp: Chloramphenicol Microbiota nitroreduction, periplasmatic | Chloramphenicol [periplasm] + H+ [cytosol] + NADPH [cytosol] <-> H2O [cytosol] + NADP+ [cytosol] + Nitrosochloramphenicol [periplasm] | several | - | - | -
CCOuqpp: Cytochrome Cbb3 oxidase (Ubiquinol), periplasmatic | 4 H+ [cytosol] + 0.5 O2 [cytosol] + Ubiquinol-8 [cytosol] -> H2O [cytosol] + 4 H+ [periplasm] + Ubiquinone-8 [cytosol] | several | - | - | -
CZP_NRepp: Clonazepam Microbiota nitroreduction, periplasmatic | Clonazepam [periplasm] + 3 H+ [cytosol] + 3 NADPH [cytosol] <-> 7-Aminoclonazepam [periplasm] + 2 H2O [cytosol] + 3 NADP+ [cytosol] | several | - | - | -
FCSND: Cytosine Deaminase (5-Fluorocytosine) | 5-Fluorocytosine + H2O + H+ -> 5-Fluorouracil + Ammonium | cytosol | - | 1265627.3.1960.peg | -
HKtpp: H+/K+ Gastric/Non-Gastric P-ATPase And ABC ATPase, periplasmatic | ATP [cytosol] + H2O [cytosol] + potassium [periplasm] -> ADP [cytosol] + H+ [periplasm] + potassium [cytosol] + phosphate [cytosol] | several | 3.6.3.10, 3.6.3.12 | - | -
ISNZDAc: 5-aminosalicylic acid acetylation | Acetyl-CoA + Isoniazid <-> N-Acetylisoniazid + CoA | cytosol | - | 1265627.3.2659_48.peg | -
NZP_NRepp: Nitrazepam Microbiota nitroreduction, periplasmatic | 3 H+ [periplasm] + 3 NADPH [cytosol] + Nitrazepam, Benzalin, Neozepam [periplasm] <-> 7-Amino Nitrozepam [periplasm] + 2 H2O [periplasm] + 3 NADP+ [cytosol] | several | - | - | -
SELRdmqpp: Selenate reductase (2-demethylmenaquinone), periplasmatic | 2-Demethylmenaquinol 8 [cytosol] + selenate [periplasm] -> 2-Demethylmenaquinone 8 [cytosol] + H2O [periplasm] + selenite [periplasm] | several | - | - | -
SELRmqpp: Selenate reductase (Menaquinol), periplasmatic | Menaquinol 8 [cytosol] + selenate [periplasm] -> H2O [periplasm] + Menaquinone 8 [cytosol] + selenite [periplasm] | several | - | - | -
THD2pp: NAD(P) transhydrogenase, periplasmatic | 2 H+ [periplasm] + NADH [cytosol] + NADP+ [cytosol] -> 2 H+ [cytosol] + NAD+ [cytosol] + NADPH [cytosol] | several | 1.6.1.1 | - | -

Genes: 1265627.3.2659_48.peg, 1265627.3.1960.peg